Valine, leucine and isoleucine biosynthesis in Dielma fastidiosa (metagenomic species pangenome msp_1264c)
Subsystem of Gut microbiome atlas model msp_1264c, a genome-scale metabolic model of Dielma fastidiosa (metagenomic species pangenome msp_1264c). It holds 3 reactions.
The model file names no subsystems; reactions are grouped by the subsystem or pathway that their identifiers have in BiGG, VMH, KEGG or MetaCyc, so a group may be only a fragment of its pathway.

- NADH + CO2 + 2-Oxobutyrate <=> NAD + D-erythro-3-Methylmalate in the cytosol. rxn00735 (EC 1.1.1.85), no gene assigned.
- H2O + Acetyl-CoA + 3-Methyl-2-oxobutanoate => CoA + H+ + 2-Isopropylmalate in the cytosol. 3-Carboxy-3-hydroxy-4-methylpentanoate 3-methyl-2-oxobutanoate-lyase (EC 2.3.3.13, 4.1.3.12), no gene assigned.
- NAD + 3-Isopropylmalate <=> NADH + H+ + 2-isopropyl-3-oxosuccinate in the cytosol. 3-Isopropylmalate:NAD+ oxidoreductase (EC 1.1.1.85), no gene assigned.